One subsystem of KBase model GCF_000010425.1, a genome-scale metabolic model of Bifidobacterium adolescentis ATCC 15703: 6 reactions and 5 genes.
The model file names no subsystems; reactions are grouped by the subsystem or pathway that their identifiers have in BiGG, VMH, KEGG or MetaCyc, so a group may be only a fragment of its pathway.

1. Succinate:CoA ligase (ADP-forming), EC 6.2.1.5
   ATP + CoA + Succinate <-> ADP + Phosphate + Succinyl-CoA  (cytosol)
   Genes: sucC and sucD

2. Isocitrate:NADP+ oxidoreductase (decarboxylating), EC 1.1.1.42
   NADP + Isocitrate <-> NADPH + H+ + Oxalosuccinate  (cytosol)
   Genes: BAD_RS04140

3. oxalosuccinate carboxy-lyase (2-oxoglutarate-forming), EC 1.1.1.42, 4.1.1.-
   H+ + Oxalosuccinate -> CO2 + 2-Oxoglutarate  (cytosol)
   Genes: BAD_RS04140

4. isocitrate hydro-lyase (cis-aconitate-forming), EC 4.2.1.3
   Isocitrate <-> H2O + cis-Aconitate  (cytosol)
   Genes: acnA

5. citrate hydro-lyase (cis-aconitate-forming), EC 4.2.1.3, 4.2.1.4
   Citrate <-> H2O + cis-Aconitate  (cytosol)
   Genes: acnA

6. acetyl-CoA:oxaloacetate C-acetyltransferase (thioester-hydrolysing), EC 2.3.3.1, 2.3.3.16, 2.3.3.3
   H2O + Acetyl-CoA + Oxaloacetate -> CoA + H+ + Citrate  (cytosol)
   Genes: BAD_RS02445

Genes: BAD_RS04140, sucC, sucD, acnA, BAD_RS02445

Subsystem: Citrate cycle (TCA cycle)